Methane metabolism in Chlamydia trachomatis IU888
Subsystem of 1260223.3 (emmamglass/Bacterial_Pathogens_GENRE_Database), a genome-scale metabolic model of Chlamydia trachomatis IU888. It holds 3 reactions and 3 genes.
The model file names no subsystems; reactions are grouped by the subsystem or pathway that their identifiers have in BiGG, VMH, KEGG or MetaCyc, so a group may be only a fragment of its pathway.
Gene identifiers with a prefix, such as ctd:CTDEC_0205, appear to be sequence matches in KEGG and can belong to other species.

- ATP + D-fructose-6-phosphate <-> D-fructose-1,6-bisphosphate + ADP + H+ in the cytosol. Phosphofructokinase (EC 2.7.1.11), encoded by ctd:CTDEC_0205.
- Glycerone-phosphate + Glyceraldehyde3-phosphate <-> D-fructose-1,6-bisphosphate in the cytosol. Fructose-Bisphosphate Aldolase, Putative (EC 4.1.2.13), encoded by ctr:CT_215.
- H4MPT + L-Serine <-> 5,10-Methylenetetrahydromethanopterin + H2O + Glycine in the cytosol. 5,10-methylenetetrahydromethanopterin:glycine hydroxymethyltransferase (EC 2.1.2.-, 2.1.2.1), encoded by ctrd:SOTOND1_00458.

Genes: ctd:CTDEC_0205, ctrd:SOTOND1_00458, ctr:CT_215